# Sulfur cycle - Bradyrhizobium icense
KEGG pathway bic01320
Organism: Bradyrhizobium icense (Prokaryotes > Bacteria > Alphaproteobacteria > Bradyrhizobium)
Projected from a reference pathway through KEGG orthologs, so not all of it need apply to this organism.
Class: Pathway map

Sulfur is one of the six most common chemical elements CHNOPS that constitute living organisms. This map shows a biogeochemical cycle of sulfur compounds and how different microorganisms are responsible for chemical transformations under different environments including atmospheric, hydrospheric and lithospheric environments. Details of chemical reactions and responsible enzymes are shown in map00920 for Sulfur metabolism. Here chemical transformations are represented by KEGG modules, including sulfur reduction from elemental sulfur to hydrogen sulfide by sulfur-reducing bacteria and archaea, sulfide oxidation from hydrogen sulfide to elemental sulfur by sulfur-oxidizing phototrophs, sulfur oxidataion from thiosulfate to sulfate by sulfur-oxidizing chemotrophs, dissimilatory sulfate reduction by sulfate-reducing bacteria and archaea, and assimilatory sulfate reduction by both prokaryotes and eukaryotes excluding animals.

## Assimilatory sulfate reduction, sulfate => H2S (module M00176, complete in this genome)
1) Sulfate => Adenylyl sulfate. ATP + Sulfate <=> Diphosphate + Adenylyl sulfate (R00529, EC 2.7.7.4). Catalysed by bifunctional enzyme CysN/CysC: LMTR13_03575, LMTR13_23820; sulfate adenylyltransferase subunit 2: LMTR13_03580, LMTR13_23825.
2) Adenylyl sulfate => 3'-Phosphoadenylyl sulfate. ATP + Adenylyl sulfate <=> ADP + 3'-Phosphoadenylyl sulfate (R00509, EC 2.7.1.25). Catalysed by bifunctional enzyme CysN/CysC: LMTR13_03575, LMTR13_23820.
3) 3'-Phosphoadenylyl sulfate => Sulfite. Thioredoxin + 3'-Phosphoadenylyl sulfate <=> Thioredoxin disulfide + Sulfite + Adenosine 3',5'-bisphosphate (R02021, EC 1.8.4.8). Catalysed by phosphoadenosine phosphosulfate reductase: LMTR13_03605.
4) Sulfite => Hydrogen sulfide. Hydrogen sulfide + 3 NADP+ + 3 H2O <=> Sulfite + 3 NADPH + 3 H+ (R00858, EC 1.8.1.2). Catalysed by sulfite reductase (NADPH) flavoprotein alpha-component: LMTR13_19980; sulfite reductase (NADPH) hemoprotein beta-component: LMTR13_03595.

## Further reactions
* Thiosulfate => Tetrathionate. 2 Thiosulfate + 2 Ferricytochrome c <=> Tetrathionate + 2 Ferrocytochrome c (R00029, EC 1.8.2.2). Catalysed by thiosulfate dehydrogenase: LMTR13_14140.
* Thiosulfate => Sulfate. Thiosulfate + 5 H2O + 8 Ferricytochrome c <=> 2 Sulfate + 8 Ferrocytochrome c + 10 H+ (R10151). Catalysed by L-cysteine S-thiosulfotransferase: LMTR13_29475, LMTR13_36670; L-cysteine S-thiosulfotransferase: LMTR13_29460, LMTR13_36655; S-sulfosulfanyl-L-cysteine sulfohydrolase: LMTR13_36680; sulfane dehydrogenase subunit SoxC: LMTR13_09055, LMTR13_36645; sulfur-oxidizing protein SoxY: LMTR13_13595, LMTR13_14185, LMTR13_29465, LMTR13_36660; sulfur-oxidizing protein SoxZ: LMTR13_14180, LMTR13_29470, LMTR13_36665.
* Hydrogen sulfide => Sulfur. Hydrogen sulfide + 2 Ferricytochrome c <=> Sulfur + 2 Ferrocytochrome c + 2 H+ (R09499, EC 1.8.2.3). Catalysed by cytochrome subunit of sulfide dehydrogenase: LMTR13_29450.
* Hydrogen sulfide => L-Cysteine. O-Acetyl-L-serine + Hydrogen sulfide <=> L-Cysteine + Acetate (R00897, EC 2.5.1.47). Catalysed by cysteine synthase: LMTR13_24295.

## Modules complete in this genome
* Cysteine biosynthesis, serine => cysteine (M00021)
* Assimilatory sulfate reduction, sulfate => H2S (M00176)
* Sulfur oxidation, SOX system, thiosulfate => sulfate (M00595)
